Penicillin and cephalosporin biosynthesis in Rhodopseudomonas palustris (strain BisB5)
Subsystem of Path2Models BMID000000140332, a genome-scale metabolic model of Rhodopseudomonas palustris (strain BisB5). It holds 1 reaction and 1 gene.
The model assigns no subsystems; reactions are grouped by the KEGG pathway of their KEGG reaction, so a group may be only a fragment of its pathway. Arrows are two-way because the pipeline did not curate directions.

1. Penicillin hydrolase (MNXR60099_i), EC 3.5.2.6
   H2O + penicillin <-> penicilloic acid  (intracellular)
   Genes: RPD_3124
   KEGG R06363